# Nucleotide excision repair - Serratia plymuthica 4Rx13
KEGG pathway srl03420
Organism: Serratia plymuthica 4Rx13 (Prokaryotes > Bacteria > Enterobacteria > Serratia)
Derived from the reference map by orthology, which does not show that the pathway is active here.
Class: Genetic Information Processing > Replication and repair

Nucleotide excision repair (NER) is a mechanism to recognize and repair bulky DNA damage caused by compounds, environmental carcinogens, and exposure to UV-light. In humans hereditary defects in the NER pathway are linked to at least three diseases: xeroderma pigmentosum (XP), Cockayne syndrome (CS), and trichothiodystrophy (TTD). The repair of damaged DNA involves at least 30 polypeptides within two different sub-pathways of NER known as transcription-coupled repair (TCR-NER) and global genome repair (GGR-NER). TCR refers to the expedited repair of lesions located in the actively transcribed strand of genes by RNA polymerase II (RNAP II). In GGR-NER the first step of damage recognition involves XPC-hHR23B complex together with XPE complex (in prokaryotes, uvrAB complex). The following steps of GGR-NER and TCR-NER are similar.

## Genes
* mfd (SOD_c18300): transcription-repair-coupling factor Mfd [K03723; EC 5.6.2.4]
* uvrA (SOD_c42490): UvrABC system protein [K03701]
* uvrB (SOD_c11860): UvrABC system protein [K03702]
* uvrC (SOD_c16770): UvrABC system protein [K03703]
